Organism: Escherichia coli K-12 MG1655
Source: ECMDB

Reactions of these enzymes among the pathway's metabolites
1. Dihydroxyacetone phosphate + Hydrogen Ion + NADPH => NADP + Glycerol 3-phosphate; enzyme: Glycerol-3-phosphate dehydrogenase [NAD(P)+] (gpsA)
2. DG(19:1(9Z)/18:1(9Z)/0:0) + Hydrogen Ion + Cytidine triphosphate => Pyrophosphate + CDP-DG(19:1(9Z)/18:1(9Z)); enzyme: Phosphatidate cytidylyltransferase (cdsA)
3. CDP-DG(19:1(9Z)/18:1(9Z)) + Glycerol 3-phosphate => Hydrogen Ion + Cytidine monophosphate + PGP(18:1(9Z)/18:1(9Z)); enzyme: CDP-diacylglycerol--glycerol-3-phosphate 3-phosphatidyltransferase (pgsA)
4. Water + PGP(16:1(9Z)/16:1(9Z)) => Phosphate + PG(16:1(9Z)/16:1(9Z)); enzyme: Phosphatidylglycerophosphatase A (pgpA), Phosphatidylglycerophosphatase B (pgpB)

Proteins
1-acyl-sn-glycerol-3-phosphate acyltransferase (plsC, b3018, P26647); Acyl carrier protein (acpP, b1094, P0A6A8); CDP-diacylglycerol--glycerol-3-phosphate 3-phosphatidyltransferase (pgsA, b1912, P0ABF8); CDP-diacylglycerol--serine O-phosphatidyltransferase (pssA, b2585, P23830); Cardiolipin synthase C (clsC, b1046, P75919); Glycerol-3-phosphate acyltransferase (plsB, b4041, P0A7A7); Glycerol-3-phosphate dehydrogenase [NAD(P)+] (gpsA, b3608, P0A6S7); Phosphatidate cytidylyltransferase (cdsA, b0175, P0ABG1); Phosphatidylglycerophosphatase A (pgpA, b0418, P18200); Phosphatidylglycerophosphatase B (pgpB, b1278, P0A924); Phosphatidylserine decarboxylase proenzyme (psd, b4160, P0A8K1)

Metabolites
CDP-DG(19:1(9Z)/18:1(9Z)); CL(16:1(9Z)/17:0cycw7c/17:0cycw7c/16:1(9Z)); Carbon dioxide; Coenzyme A; Cytidine monophosphate; Cytidine triphosphate; DG(19:1(9Z)/18:1(9Z)/0:0); Dihydroxyacetone phosphate; Ethanolamine; Glycerol 3-phosphate; Hydrogen ion; L-Serine; LPA(18:1(9Z)/0:0); NADP; NADPH; Octadecenoyl-CoA (N-C18:1CoA); PE(17:0cycw7c/17:0cycw7c); PG(16:1(9Z)/16:1(9Z)); PGP(16:1(9Z)/16:1(9Z)); PGP(18:1(9Z)/18:1(9Z)); PS(17:0/17:0); PS(19:iso/18:1(9Z)); Phosphate; Pyrophosphate; Stearoyl-CoA; Water

Pathway: phospholipid biosynthesis CL(16:1(9Z)/17:0cycw7c/17:0cycw7c/16:1(9Z)) (PW001563)